One subsystem of mbry_add_from_modelseed.xml_model (xinlia/BuildGEM), a genome-scale metabolic model of an organism or community that the file does not name: 15 reactions.
The model file names no subsystems; reactions are grouped by the subsystem or pathway that their identifiers have in BiGG, VMH, KEGG or MetaCyc, so a group may be only a fragment of its pathway.

reaction | equation | compartment | EC | gene rule | PMID
(2R,3S)-3-methylmalate:NAD+ oxidoreductase | NADH + CO2 + 2-Oxobutyrate -> NAD + D-erythro-3-Methylmalate | cytosol | 1.1.1.85 | - | -
(R)-2,3-Dihydroxy-3-methylpentanoate:NADP+ oxidoreductase (isomerizing) | 2,3-Dihydroxy-3-methylvalerate + NADP <-> (R)-3-Hydroxy-3-methyl-2-oxopentanoate + NADPH + H+ | cytosol | 1.1.1.86 | - | -
(S)-2-Aceto-2-hydroxybutanoate:NADP+ oxidoreductase (isomerizing) | 2-Aceto-2-hydroxybutanoate <-> (R)-3-Hydroxy-3-methyl-2-oxopentanoate | cytosol | 1.1.1.86, 5.4.99.3 | - | -
2-Isopropylmalate hydro-lyase | 2-Isopropylmalate <-> 2-Isopropylmaleate + H2O | cytosol | 4.2.1.33 | - | -
3-Isopropylmalate hydro-lyase | 3-Isopropylmalate <-> H2O + 2-Isopropylmaleate | cytosol | 4.2.1.33 | - | -
3-Isopropylmalate:NAD+ oxidoreductase | 3-Isopropylmalate + NAD <-> 2-isopropyl-3-oxosuccinate + NADH + H+ | cytosol | 1.1.1.85 | - | -
acetyl-CoA:3-methyl-2-oxobutanoate C-acetyltransferase (thioester-hydrolysing, carboxymethyl-forming) | CoA + H+ + 2-Isopropylmalate -> H2O + Acetyl-CoA + 3-Methyl-2-oxobutanoate | cytosol | 4.1.3.12, 2.3.3.13 | - | -
(R)-2,3-Dihydroxy-3-methylbutanoate hydro-lyase | (2R)-2,3-dihydroxy-3-methylbutanoate -> H2O + 3-Methyl-2-oxobutanoate | cytosol | 4.2.1.9 | - | -
(S)-2-Acetolactate methylmutase | (2S)-2-hydroxy-2-methyl-3-oxobutanoate <-> 2-Oxo-3-hydroxyisovalerate | cytosol | 1.1.1.86, 5.4.99.3 | - | -
(R)-2,3-Dihydroxy-3-methylbutanoate:NADP+ oxidoreductase (isomerizing) | 2,3-Dihydroxy-isovalerate + NADP <-> NADPH + H+ + 2-Oxo-3-hydroxyisovalerate | cytosol | 1.1.1.86 | - | -
(R)-2,3-Dihydroxy-3-methylpentanoate hydro-lyase | 2,3-Dihydroxy-3-methylvalerate -> H2O + 3MOP | cytosol | 4.2.1.9 | - | -
(R)-2-Methylmalate hydro-lyase | D-Citramalate -> H2O + Citraconate | cytosol | 4.2.1.35 | - | -
rxn02751 | Citraconate + H2O -> D-erythro-3-Methylmalate | cytosol | - | - | -
pyruvate:pyruvate acetaldehydetransferase (decarboxylating) | CO2 + (2S)-2-hydroxy-2-methyl-3-oxobutanoate -> 2 Pyruvate + H+ | cytosol | 4.1.3.18, 2.2.1.6 | - | -
pyruvate:2-oxobutanoate acetaldehydetransferase (decarboxylating) | Pyruvate + H+ + 2-Oxobutyrate -> CO2 + 2-Aceto-2-hydroxybutanoate | cytosol | 2.2.1.6 | - | -

Subsystem: Valine, leucine and isoleucine biosynthesis